AGORA2 Escherichia coli O111 H8 str CFSAN001632: Valine, leucine, and isoleucine metabolism
Organism: Escherichia coli O111 H8 str CFSAN001632
29 reactions and 28 genes.

1. acyl-CoA dehydrogenase (Isobutiryl-CoA), EC 1.3.8.1
   2 isobutyryl-CoA(4-) + O2 => 2 2-Methylprop-2-enoyl-CoA + 2 H2O  (cytosol)
   Genes: CFSAN001632_RS20885

2. dihydroxy-acid dehydratase (2,3-dihydroxy-3-methylbutanoate), EC 4.2.1.9
   (R)-2,3-Dihydroxy-3-methylbutanoate => 3-methyl-2-oxobutanoate + H2O  (cytosol)
   Genes: 1232154.3.889.peg

3. 3-methyl-2-oxobutanoate synthase, EC 2.3.3.13, 4.1.3.12
   3-Carboxy-3-hydroxy-4-methylpentanoate + CoA + H+ <=> 3-methyl-2-oxobutanoate + Acetyl-CoA + H2O  (cytosol)
   Genes: 1232154.3.5313.peg

4. Valine Transaminase, EC 2.6.1.42, 2.6.1.6
   2-Oxoglutarate + L-valine <=> 3-methyl-2-oxobutanoate + L-glutamate  (cytosol)
   Genes: 1232154.3.890_18.peg

5. Valine-pyruvate aminotransferase, reversible, EC 2.6.1.66
   Pyruvate + L-valine <=> 3-methyl-2-oxobutanoate + L-alanine  (cytosol)
   Genes: 1232154.3.2890.peg

6. Isoleucine Transaminase, EC 2.6.1.42
   2-Oxoglutarate + L-isoleucine <=> 3-methyl-2-oxopentanoate + L-glutamate  (cytosol)
   Genes: 1232154.3.890_18.peg

7. 2-oxoisovalerate dehydrogenase (acylating; 3-methyl-2-oxopentanoate), EC 1.2.1.25
   3-methyl-2-oxopentanoate + CoA + NAD+ => 2-methylbutanoyl-CoA(4-) + CO2 + NADH  (cytosol)

8. (S)-2-methylbutanoyl-CoA:oxygen 2,3-oxidoreductase, EC 1.3.8.1
   2 2-methylbutanoyl-CoA(4-) + O2 => 2 2-methylcrotonoyl-CoA(4-) + 2 H2O  (cytosol)
   Genes: CFSAN001632_RS20885

9. Leucine Transaminase, EC 2.6.1.42, 2.6.1.6, 2.6.1.67
   2-Oxoglutarate + L-leucine <=> 4-methyl-2-oxopentanoate + L-glutamate  (cytosol)
   Genes: 1232154.3.890_18.peg

10. 2-oxoisovalerate dehydrogenase (acylating; 4-methyl-2-oxopentaoate), EC 1.2.1.25
   4-methyl-2-oxopentanoate + CoA + NAD+ <=> CO2 + Isovaleryl-CoA + NADH  (cytosol)

11. 3 hydroxyisobutyrate dehydrogenase, EC 1.1.1.31
   3-hydroxy-2-methylpropanoate + NAD+ => 2-methyl-3-oxopropanoate + H+ + NADH  (cytosol)
   Genes: CFSAN001632_RS02415 or CFSAN001632_RS24275

12. (2R,3S)-3-methylmalate:NAD+ oxidoreductase
   D-erythro-3-Methylmalate + NAD+ => 2-Oxobutanoate + CO2 + NADH  (cytosol)
   Genes: 1232154.3.5312.peg

13. (S)-2-Aceto-2-hydroxybutanoate pyruvate-lyase (carboxylating), EC 2.2.1.6
   2-Oxobutanoate + Hydroxy ethyl Thiamin diphosphate <=> (S)-2-Aceto-2-hydroxybutanoate + Thiamine diphosphate  (cytosol)
   Genes: 1232154.3.4239_6.peg or 1232154.3.4240_7.peg or 1232154.3.5318_6.peg or 1232154.3.5319_7.peg or 1232154.3.891_7.peg or 1232154.3.892_6.peg

14. (S)-2-Aceto-2-hydroxybutanoate isomerase, EC 1.1.1.86, 5.4.99.3
   (S)-2-Aceto-2-hydroxybutanoate <=> (R)-3-Hydroxy-3-methyl-2-oxopentanoate  (cytosol)
   Genes: CFSAN001632_RS21610

15. (R)-2,3-Dihydroxy-3-methylpentanoate:NADP+ oxidoreductase, EC 1.1.1.86
   (R)-2,3-Dihydroxy-3-methylpentanoate + NADP+ <=> (R)-3-Hydroxy-3-methyl-2-oxopentanoate + H+ + NADPH  (cytosol)
   Genes: CFSAN001632_RS21610

16. ketol-acid reductoisomerase (2-Acetolactate), EC 1.1.1.86
   (S)-2-Aceto-2-hydroxybutanoate + H+ + NADPH <=> (R)-2,3-Dihydroxy-3-methylpentanoate + NADP+  (cytosol)
   Genes: 1232154.3.886.peg

17. Dihydroxy-acid dehydratase (2,3-dihydroxy-3-methylpentanoate), EC 4.2.1.9
   (R)-2,3-Dihydroxy-3-methylpentanoate => 3-methyl-2-oxopentanoate + H2O  (cytosol)
   Genes: 1232154.3.889.peg

18. pyruvatethiamin diphosphate acetaldehydetransferase, EC 2.2.1.6
   H+ + Pyruvate + Thiamine diphosphate => CO2 + Hydroxy ethyl Thiamin diphosphate  (cytosol)
   Genes: ((CFSAN001632_RS05780 or CFSAN001632_RS00705 or CFSAN001632_RS21585) and (CFSAN001632_RS21580 or CFSAN001632_RS00710 or CFSAN001632_RS05785)) or CFSAN001632_RS00540

19. 2-Acetolactate pyruvate-lyase (carboxylating), EC 2.2.1.6
   (S)-2-Acetolactate + Thiamine diphosphate <=> Hydroxy ethyl Thiamin diphosphate + Pyruvate  (cytosol)
   Genes: 1232154.3.4239_6.peg or 1232154.3.4240_7.peg or 1232154.3.5318_6.peg or 1232154.3.5319_7.peg or 1232154.3.891_7.peg or 1232154.3.892_6.peg

20. Lipoamide synthase, EC 1.2.4.1
   S-Acetyldihydrolipoamide + Thiamine diphosphate => Hydroxy ethyl Thiamin diphosphate + lipoamide  (cytosol)
   Genes: CFSAN001632_RS00540

21. 3-isopropylmalate dehydrogenase (EC 1.1.1.85)
   3-Carboxy-2-hydroxy-4-methylpentanoate + NAD+ <=> 3-Carboxy-4-methyl-2-oxopentanoate + H+ + NADH  (cytosol)
   Genes: 1232154.3.5312.peg

22. 2-Oxo-4-methyl-3-carboxypentanoate decarboxylation, EC 1.1.1.85
   3-Carboxy-4-methyl-2-oxopentanoate + H+ => 4-methyl-2-oxopentanoate + CO2  (cytosol)

23. 3-isopropylmalate dehydratase, EC 4.2.1.33
   3-Carboxy-2-hydroxy-4-methylpentanoate <=> 2-Isopropylmaleate + H2O  (cytosol)
   Genes: 1232154.3.5310_16.peg or 1232154.3.5311_15.peg

24. 2-isopropylmalate hydratase, EC 4.2.1.33
   2-Isopropylmaleate + H2O <=> 3-Carboxy-3-hydroxy-4-methylpentanoate  (cytosol)
   Genes: 1232154.3.5310_16.peg or 1232154.3.5311_15.peg

25. ketol-acid reductoisomerase (2,3-dihydroxy-3-methylbutanoate), EC 1.1.1.86
   (R)-2,3-Dihydroxy-3-methylbutanoate + NADP+ <=> (S)-2-Acetolactate + H+ + NADPH  (cytosol)
   Genes: 1232154.3.886.peg

26. (S)-2-Acetolactate isomerase, EC 5.4.99.3, 1.1.1.86
   (S)-2-Acetolactate <=> 2-Oxo-3-hydroxyisovalerate  (cytosol)
   Genes: 1232154.3.886.peg

27. ketol-acid reductoisomerase (2,3-dihydroxy-3-methylbutanoate), EC 1.1.1.86
   (R)-2,3-Dihydroxy-3-methylbutanoate + NADP+ <=> 2-Oxo-3-hydroxyisovalerate + H+ + NADPH  (cytosol)
   Genes: 1232154.3.886.peg

28. 2-Methylacetyl-CoA thiolase, EC 2.3.1.16
   2-methylacetoacetyl-CoA(4-) + CoA => Acetyl-CoA + Propanoyl-CoA  (cytosol)
   Genes: CFSAN001632_RS02420 or CFSAN001632_RS24270

29. Methylmalonyl Coenzyme A Decarboxylase, EC 4.1.1.9
   H+ + (S)-methylmalonyl-CoA(5-) => CO2 + Propanoyl-CoA  (cytosol)
   Genes: CFSAN001632_RS04145

Genes: CFSAN001632_RS21610, 1232154.3.5313.peg, 1232154.3.4239_6.peg, 1232154.3.4240_7.peg, 1232154.3.5318_6.peg, 1232154.3.5319_7.peg, 1232154.3.891_7.peg, 1232154.3.892_6.peg, CFSAN001632_RS05780, CFSAN001632_RS00705, CFSAN001632_RS21585, CFSAN001632_RS21580, CFSAN001632_RS00710, CFSAN001632_RS05785, CFSAN001632_RS00540, CFSAN001632_RS20885, 1232154.3.886.peg, 1232154.3.889.peg, CFSAN001632_RS02415, CFSAN001632_RS24275, 1232154.3.890_18.peg, 1232154.3.5312.peg, 1232154.3.5310_16.peg, 1232154.3.5311_15.peg, CFSAN001632_RS02420, CFSAN001632_RS24270, CFSAN001632_RS04145, 1232154.3.2890.peg